Glutathione metabolism - Thalassospira sp. B30-1
KEGG pathway thad00480
Organism: Thalassospira sp. B30-1 (Prokaryotes > Bacteria > Alphaproteobacteria > Thalassospira)
Projected from a reference pathway through KEGG orthologs, so not all of it need apply to this organism.
Only part of this genome's gene assignments is listed here.
Class: Metabolism > Metabolism of other amino acids

## Reactions
  gamma-L-Glutamyl-L-cysteine => Glutathione. ATP + gamma-L-Glutamyl-L-cysteine + Glycine <=> ADP + Orthophosphate + Glutathione (R00497, EC 6.3.2.3). Catalysed by glutathione synthase: gshB (IT971_21370).
  5-Oxoproline => L-Glutamate. ATP + 5-Oxoproline + 2 H2O <=> ADP + Orthophosphate + L-Glutamate (R00251, EC 3.5.2.9). Catalysed by 5-oxoprolinase (ATP-hydrolysing): IT971_16560.
  NADPH + Glutathione disulfide => NADP+ + Glutathione. 2 Glutathione + NADP+ <=> Glutathione disulfide + NADPH + H+ (R00115, EC 1.8.1.7). Catalysed by glutathione reductase (NADPH): gor (IT971_03090).
  Cys-Gly => Glycine + L-Cysteine. Cys-Gly + H2O <=> L-Cysteine + Glycine (R00899, EC 3.4.11.2, 3.4.13.-). Catalysed by aminopeptidase N: pepN (IT971_12110); dipeptidase D: IT971_08545.
  R-S-Cysteinylglycine => S-Substituted L-cysteine + Glycine. R-S-Cysteinylglycine + H2O <=> S-Substituted L-cysteine + Glycine (R04951, EC 3.4.11.2, 3.4.13.-). Catalysed by aminopeptidase N: pepN; dipeptidase D: IT971_08545.
  Glutathione <=> Cys-Gly + 5-Oxoproline (R11861, EC 4.3.2.7). Catalysed by glutathione-specific gamma-glutamylcyclotransferase: IT971_18885.
  NADP+ => NADPH. beta-D-Glucose 6-phosphate + NADP+ <=> D-Glucono-1,5-lactone 6-phosphate + NADPH + H+ (R02736, EC 1.1.1.363, 1.1.1.49). Catalysed by glucose-6-phosphate 1-dehydrogenase: zwf (IT971_05505).
